Biosynthesis of cofactors - Shewanella cyperi
KEGG pathway scyp01240
Organism: Shewanella cyperi (Prokaryotes > Bacteria > other Gammaproteobacteria > Shewanella)
Projected from a reference pathway through KEGG orthologs, so not all of it need apply to this organism.
Only part of this genome's gene assignments is listed here.
Class: Pathway map

Heme biosynthesis, plants and bacteria, glutamate => heme (module M00121, complete in this genome):
Step 1: L-Glutamate => L-Glutamyl-tRNA(Glu). tRNA(Glu) + L-Glutamate + ATP <=> L-Glutamyl-tRNA(Glu) + Diphosphate + AMP (R05578, EC 6.1.1.17). Catalysed by glutamyl-tRNA synthetase: gltX (JYB88_11460).
Step 2: L-Glutamyl-tRNA(Glu) => (S)-4-Amino-5-oxopentanoate. L-Glutamyl-tRNA(Glu) + NADPH + H+ <=> (S)-4-Amino-5-oxopentanoate + tRNA(Glu) + NADP+ (R04109, EC 1.2.1.70). Catalysed by glutamyl-tRNA reductase: hemA (JYB88_13095).
Step 3: (S)-4-Amino-5-oxopentanoate => 5-Aminolevulinate. 5-Aminolevulinate <=> (S)-4-Amino-5-oxopentanoate (R02272, EC 5.4.3.8). Catalysed by glutamate-1-semialdehyde 2,1-aminomutase: hemL (JYB88_03795).
Step 4: 5-Aminolevulinate => Porphobilinogen. 2 5-Aminolevulinate <=> Porphobilinogen + 2 H2O (R00036, EC 4.2.1.24). Catalysed by porphobilinogen synthase: hemB (JYB88_16275).
Step 5: Porphobilinogen => Hydroxymethylbilane. 4 Porphobilinogen + H2O <=> Hydroxymethylbilane + 4 Ammonia (R00084, EC 2.5.1.61). Catalysed by hydroxymethylbilane synthase: hemC (JYB88_16485).
Step 6: Hydroxymethylbilane => Uroporphyrinogen III. Hydroxymethylbilane <=> Uroporphyrinogen III + H2O (R03165, EC 4.2.1.75). Catalysed by uroporphyrinogen-III synthase: JYB88_16490.
Step 7: Uroporphyrinogen III => Coproporphyrinogen III. Uroporphyrinogen III <=> Coproporphyrinogen III + 4 CO2 (R03197, EC 4.1.1.37). Catalysed by uroporphyrinogen decarboxylase: hemE (JYB88_16320).
Step 8: Coproporphyrinogen III => Protoporphyrinogen IX. Coproporphyrinogen III + Oxygen <=> Protoporphyrinogen IX + 2 CO2 + 2 H2O (R03220, EC 1.3.3.3). Catalysed by coproporphyrinogen III oxidase: hemF (JYB88_00170). Alternatively: Coproporphyrinogen III + 2 S-Adenosyl-L-methionine <=> Protoporphyrinogen IX + 2 CO2 + 2 L-Methionine + 2 5'-Deoxyadenosine (R06895, EC 1.3.98.3). Catalysed by oxygen-independent coproporphyrinogen III oxidase: hemN (JYB88_00435).
Step 9: Protoporphyrinogen IX => Protoporphyrin. Protoporphyrinogen IX + 3 Quinone <=> Protoporphyrin + 3 Hydroquinone (R09489, EC 1.3.5.3). Catalysed by menaquinone-dependent protoporphyrinogen oxidase: hemG (JYB88_00105).
Step 10: Protoporphyrin => Heme. Reaction R00310.

Thiamine biosynthesis, prokaryotes, AIR (+ DXP/tyrosine) => TMP/TPP (module M00127, complete in this genome):
Step 1: Sulfur-carrier protein => Adenylyl-[sulfur-carrier protein]. Sulfur-carrier protein + ATP <=> Adenylyl-[sulfur-carrier protein] + Diphosphate (R07459, EC 2.7.7.73). Catalysed by sulfur carrier protein ThiS adenylyltransferase: JYB88_08305.
Step 2: Adenylyl-[sulfur-carrier protein] => Thiocarboxy-[sulfur-carrier protein]. [Enzyme]-S-sulfanylcysteine + Adenylyl-[sulfur-carrier protein] + Reduced acceptor <=> AMP + Thiocarboxy-[sulfur-carrier protein] + [Enzyme]-cysteine + Acceptor (R07461, EC 2.8.1.4). Catalysed by tRNA uracil 4-sulfurtransferase: thiI (JYB88_04985).
Step 3: New starting compound: L-Tyrosine => Iminoglycine. L-Tyrosine + S-Adenosyl-L-methionine + Reduced acceptor <=> Iminoglycine + 4-Cresol + 5'-Deoxyadenosine + L-Methionine + Acceptor (R10246, EC 4.1.99.19). Catalysed by 2-iminoacetate synthase: thiH (JYB88_08320).
Step 4: 1-Deoxy-D-xylulose 5-phosphate + Iminoglycine + Thiocarboxy-[sulfur-carrier protein] => 2-[(2R,5Z)-2-Carboxy-4-methylthiazol-5(2H)-ylidene]ethyl phosphate. 1-Deoxy-D-xylulose 5-phosphate + Iminoglycine + Thiocarboxy-[sulfur-carrier protein] <=> 2-[(2R,5Z)-2-Carboxy-4-methylthiazol-5(2H)-ylidene]ethyl phosphate + Sulfur-carrier protein + 2 H2O (R10247, EC 2.8.1.10). Catalysed by thiazole synthase: JYB88_08315.
Step 5: 2-[(2R,5Z)-2-Carboxy-4-methylthiazol-5(2H)-ylidene]ethyl phosphate => 2-(2-Carboxy-4-methylthiazol-5-yl)ethyl phosphate. Reaction R09977.
Step 6: New starting compound: Aminoimidazole ribotide => 4-Amino-2-methyl-5-(phosphooxymethyl)pyrimidine. Aminoimidazole ribotide + S-Adenosyl-L-methionine <=> 4-Amino-2-methyl-5-(phosphooxymethyl)pyrimidine + 5'-Deoxyadenosine + L-Methionine + Formate + CO (R03472, EC 4.1.99.17). Catalysed by phosphomethylpyrimidine synthase: thiC (JYB88_08295).
Step 7: 4-Amino-2-methyl-5-(phosphooxymethyl)pyrimidine => 4-Amino-5-hydroxymethyl-2-methylpyrimidine diphosphate. ATP + 4-Amino-2-methyl-5-(phosphooxymethyl)pyrimidine <=> ADP + 4-Amino-5-hydroxymethyl-2-methylpyrimidine diphosphate (R04509, EC 2.7.4.7). Catalysed by hydroxymethylpyrimidine kinase / phosphomethylpyrimidine kinase / thiamine-phosphate diphosphorylase: JYB88_08300.
Step 8: 4-Amino-5-hydroxymethyl-2-methylpyrimidine diphosphate + 2-(2-Carboxy-4-methylthiazol-5-yl)ethyl phosphate => Thiamin monophosphate. 4-Amino-5-hydroxymethyl-2-methylpyrimidine diphosphate + 2-(2-Carboxy-4-methylthiazol-5-yl)ethyl phosphate <=> Thiamin monophosphate + Diphosphate + CO2 (R10712, EC 2.5.1.3). Catalysed by hydroxymethylpyrimidine kinase / phosphomethylpyrimidine kinase / thiamine-phosphate diphosphorylase: JYB88_08300.
Step 9: Thiamin monophosphate => Thiamin diphosphate. ATP + Thiamin monophosphate <=> ADP + Thiamin diphosphate (R00617, EC 2.7.4.16). Catalysed by thiamine-monophosphate kinase: thiL (JYB88_04660).

Riboflavin biosynthesis, plants and bacteria, GTP => riboflavin/FMN/FAD (module M00125, complete in this genome):
Step 1: GTP => 2,5-Diamino-6-(5-phospho-D-ribosylamino)pyrimidin-4(3H)-one. GTP + 4 H2O <=> Formate + 2,5-Diamino-6-(5-phospho-D-ribosylamino)pyrimidin-4(3H)-one + 2 Orthophosphate (R00425, EC 3.5.4.25). Catalysed by GTP cyclohydrolase II: ribA (JYB88_06510); 3,4-dihydroxy 2-butanone 4-phosphate synthase / GTP cyclohydrolase II: ribB (JYB88_04645).
Step 2: 2,5-Diamino-6-(5-phospho-D-ribosylamino)pyrimidin-4(3H)-one => 5-Amino-6-(5'-phosphoribosylamino)uracil. 2,5-Diamino-6-(5-phospho-D-ribosylamino)pyrimidin-4(3H)-one + H2O <=> 5-Amino-6-(5'-phosphoribosylamino)uracil + Ammonia (R03459, EC 3.5.4.26). Catalysed by diaminohydroxyphosphoribosylaminopyrimidine deaminase / 5-amino-6-(5-phosphoribosylamino)uracil reductase: ribD (JYB88_04635).
Step 3: 5-Amino-6-(5'-phosphoribosylamino)uracil => 5-Amino-6-(5'-phospho-D-ribitylamino)uracil. 5-Amino-6-(5'-phospho-D-ribitylamino)uracil + NADP+ <=> 5-Amino-6-(5'-phosphoribosylamino)uracil + NADPH + H+ (R03458, EC 1.1.1.193). Catalysed by diaminohydroxyphosphoribosylaminopyrimidine deaminase / 5-amino-6-(5-phosphoribosylamino)uracil reductase: ribD.
Step 4: 5-Amino-6-(5'-phospho-D-ribitylamino)uracil => 5-Amino-6-(1-D-ribitylamino)uracil. Reaction R07280.
Step 5: New starting compound: D-Ribulose 5-phosphate => L-3,4-Dihydroxybutan-2-one 4-phosphate. D-Ribulose 5-phosphate <=> L-3,4-Dihydroxybutan-2-one 4-phosphate + Formate (R07281, EC 4.1.99.12). Catalysed by 3,4-dihydroxy 2-butanone 4-phosphate synthase: ribB (JYB88_00635); 3,4-dihydroxy 2-butanone 4-phosphate synthase / GTP cyclohydrolase II: ribB.
Step 6: 5-Amino-6-(1-D-ribitylamino)uracil + L-3,4-Dihydroxybutan-2-one 4-phosphate => 6,7-Dimethyl-8-(D-ribityl)lumazine. 5-Amino-6-(1-D-ribitylamino)uracil + L-3,4-Dihydroxybutan-2-one 4-phosphate <=> 6,7-Dimethyl-8-(D-ribityl)lumazine + 2 H2O + Orthophosphate (R04457, EC 2.5.1.78). Catalysed by 6,7-dimethyl-8-ribityllumazine synthase: ribE (JYB88_04650).
Step 7: 6,7-Dimethyl-8-(D-ribityl)lumazine => Riboflavin. Reaction R00066.
Step 8: Riboflavin => FMN. ATP + Riboflavin <=> ADP + FMN (R00549, EC 2.7.1.26). Catalysed by riboflavin kinase / FMN adenylyltransferase: ribF (JYB88_04190).
Step 9: FMN => FAD. ATP + FMN <=> Diphosphate + FAD (R00161, EC 2.7.7.2). Catalysed by riboflavin kinase / FMN adenylyltransferase: ribF.

Tetrahydrofolate biosynthesis, GTP => THF (module M00126, complete in this genome):
Step 1: GTP => Formamidopyrimidine nucleoside triphosphate. GTP + H2O <=> Formamidopyrimidine nucleoside triphosphate (R00428, EC 3.5.4.16). Catalysed by GTP cyclohydrolase IA: folE (JYB88_01485).
Step 2: Formamidopyrimidine nucleoside triphosphate => 2,5-Diaminopyrimidine nucleoside triphosphate. Formamidopyrimidine nucleoside triphosphate + H2O <=> 2,5-Diaminopyrimidine nucleoside triphosphate + Formate (R05046, EC 3.5.4.16). Catalysed by GTP cyclohydrolase IA: folE.
Step 3: 2,5-Diaminopyrimidine nucleoside triphosphate <=> 2,5-Diamino-6-(5'-triphosphoryl-3',4'-trihydroxy-2'-oxopentyl)-amino-4-oxopyrimidine (R05048, EC 3.5.4.16). Catalysed by GTP cyclohydrolase IA: folE.
Step 4: 2,5-Diamino-6-(5'-triphosphoryl-3',4'-trihydroxy-2'-oxopentyl)-amino-4-oxopyrimidine => 7,8-Dihydroneopterin 3'-triphosphate. 7,8-Dihydroneopterin 3'-triphosphate + H2O <=> 2,5-Diamino-6-(5'-triphosphoryl-3',4'-trihydroxy-2'-oxopentyl)-amino-4-oxopyrimidine (R04639, EC 3.5.4.16). Catalysed by GTP cyclohydrolase IA: folE.
Step 5: 7,8-Dihydroneopterin 3'-triphosphate => Dihydroneopterin phosphate. Reaction R04638.
Step 6: Dihydroneopterin phosphate => 7,8-Dihydroneopterin. Reaction R04621.
  Alternative to steps 5-6: 7,8-Dihydroneopterin 3'-triphosphate => 7,8-Dihydroneopterin. 7,8-Dihydroneopterin 3'-triphosphate + 3 H2O <=> 7,8-Dihydroneopterin + 3 Orthophosphate (R04620, EC 3.1.3.1). Catalysed by alkaline phosphatase: JYB88_02395, JYB88_02785; alkaline phosphatase D: JYB88_14715.
Step 7: 7,8-Dihydroneopterin => 6-(Hydroxymethyl)-7,8-dihydropterin. 7,8-Dihydroneopterin <=> Glycolaldehyde + 6-(Hydroxymethyl)-7,8-dihydropterin (R03504, EC 4.1.2.25). Catalysed by 7,8-dihydroneopterin aldolase/epimerase/oxygenase: folB (JYB88_03750).
Step 8: 6-(Hydroxymethyl)-7,8-dihydropterin => 6-Hydroxymethyl-7,8-dihydropterin diphosphate. ATP + 6-(Hydroxymethyl)-7,8-dihydropterin <=> AMP + 6-Hydroxymethyl-7,8-dihydropterin diphosphate (R03503, EC 2.7.6.3). Catalysed by 2-amino-4-hydroxy-6-hydroxymethyldihydropteridine diphosphokinase: folK (JYB88_03755), folK (JYB88_14245).
Step 9: From the product of step 7: 6-(Hydroxymethyl)-7,8-dihydropterin => Dihydropteroate. 6-(Hydroxymethyl)-7,8-dihydropterin + 4-Aminobenzoate <=> Dihydropteroate + H2O (R03066, EC 2.5.1.15). Catalysed by dihydropteroate synthase: folP (JYB88_04355).
Step 10: From the product of step 8: 6-Hydroxymethyl-7,8-dihydropterin diphosphate => Dihydropteroate. 6-Hydroxymethyl-7,8-dihydropterin diphosphate + 4-Aminobenzoate <=> Diphosphate + Dihydropteroate (R03067, EC 2.5.1.15). Catalysed by dihydropteroate synthase: folP.
Step 11: Dihydropteroate => Dihydrofolate. ATP + Dihydropteroate + L-Glutamate <=> ADP + Orthophosphate + Dihydrofolate (R02237, EC 6.3.2.12, 6.3.2.17). Catalysed by dihydrofolate synthase / folylpolyglutamate synthase: folC (JYB88_11115).
Step 12: Dihydrofolate <=> Tetrahydrofolate. Tetrahydrofolate + NAD+ <=> Dihydrofolate + NADH + H+ (R00936, EC 1.5.1.3). Catalysed by dihydrofolate reductase: folA (JYB88_03215). Alternatively: Tetrahydrofolate + NADP+ <=> Dihydrofolate + NADPH + H+ (R00939, EC 1.5.1.3). Catalysed by dihydrofolate reductase: folA.

Ubiquinone biosynthesis, prokaryotes, chorismate (+ polyprenyl-PP) => ubiquinol (module M00117, complete in this genome):
Step 1: Chorismate <=> 4-Hydroxybenzoate. 4-Hydroxybenzoate + Pyruvate <=> Chorismate (R01302, EC 4.1.3.40). Catalysed by chorismate lyase: JYB88_18115.
Step 2: 4-Hydroxybenzoate + all-trans-Polyprenyl diphosphate => 4-Hydroxy-3-polyprenylbenzoate. all-trans-Polyprenyl diphosphate + 4-Hydroxybenzoate <=> 4-Hydroxy-3-polyprenylbenzoate + Diphosphate (R05000, EC 2.5.1.39). Catalysed by 4-hydroxybenzoate polyprenyltransferase: ubiA (JYB88_01920).
Step 3: 4-Hydroxy-3-polyprenylbenzoate => 2-Polyprenylphenol. 2-Polyprenylphenol + CO2 <=> 4-Hydroxy-3-polyprenylbenzoate (R04985, EC 4.1.1.98). Catalysed by 4-hydroxy-3-polyprenylbenzoate decarboxylase: ubiD (JYB88_01950); flavin prenyltransferase: JYB88_14280.
Step 4: 2-Polyprenylphenol => 2-Polyprenyl-6-hydroxyphenol. Reaction R08768.
Step 5: 2-Polyprenyl-6-hydroxyphenol => 2-Polyprenyl-6-methoxyphenol. 2-Polyprenyl-6-hydroxyphenol + S-Adenosyl-L-methionine <=> 2-Polyprenyl-6-methoxyphenol + S-Adenosyl-L-homocysteine (R08769, EC 2.1.1.222). Catalysed by 2-polyprenyl-6-hydroxyphenyl methylase / 3-demethylubiquinone-9 3-methyltransferase: ubiG (JYB88_09025).
Step 6: 2-Polyprenyl-6-methoxyphenol => 2-Methoxy-6-all-trans-polyprenyl-1,4-benzoquinol. 2-Polyprenyl-6-methoxyphenol + Oxygen <=> 2-Methoxy-6-all-trans-polyprenyl-1,4-benzoquinol + H2O (R12658, EC 1.14.13.-). Catalysed by 2-octaprenyl-6-methoxyphenol hydroxylase: ubiH (JYB88_03470).
Step 7: 2-Methoxy-6-all-trans-polyprenyl-1,4-benzoquinol => 5-Methoxy-2-methyl-3-(all-trans-polyprenyl)benzene-1,4-diol. S-Adenosyl-L-methionine + 2-Methoxy-6-all-trans-polyprenyl-1,4-benzoquinol <=> S-Adenosyl-L-homocysteine + 5-Methoxy-2-methyl-3-(all-trans-polyprenyl)benzene-1,4-diol (R09737, EC 2.1.1.201). Catalysed by demethylmenaquinone methyltransferase / 2-methoxy-6-polyprenyl-1,4-benzoquinol methylase: ubiE (JYB88_16230).
Step 8: 5-Methoxy-2-methyl-3-(all-trans-polyprenyl)benzene-1,4-diol => 3-Demethylubiquinol. Reaction R12067.
Step 9: 3-Demethylubiquinol => Ubiquinol. S-Adenosyl-L-methionine + 3-Demethylubiquinol <=> S-Adenosyl-L-homocysteine + Ubiquinol (R12657, EC 2.1.1.64). Catalysed by 2-polyprenyl-6-hydroxyphenyl methylase / 3-demethylubiquinone-9 3-methyltransferase: ubiG.

Menaquinone biosynthesis, chorismate (+ polyprenyl-PP) => menaquinol (module M00116, complete in this genome):
Step 1: Chorismate <=> Isochorismate (R01717, EC 5.4.4.2). Catalysed by menaquinone-specific isochorismate synthase: JYB88_00595.
Step 2: Isochorismate => 2-Succinyl-5-enolpyruvyl-6-hydroxy-3-cyclohexene-1-carboxylate. Reaction R08165.
Step 3: 2-Succinyl-5-enolpyruvyl-6-hydroxy-3-cyclohexene-1-carboxylate => (1R,6R)-6-Hydroxy-2-succinylcyclohexa-2,4-diene-1-carboxylate. 2-Succinyl-5-enolpyruvyl-6-hydroxy-3-cyclohexene-1-carboxylate <=> (1R,6R)-6-Hydroxy-2-succinylcyclohexa-2,4-diene-1-carboxylate + Pyruvate (R08166, EC 4.2.99.20). Catalysed by 2-succinyl-6-hydroxy-2,4-cyclohexadiene-1-carboxylate synthase: menH (JYB88_17485).
Step 4: (1R,6R)-6-Hydroxy-2-succinylcyclohexa-2,4-diene-1-carboxylate => 2-Succinylbenzoate. 2-Succinylbenzoate + H2O <=> (1R,6R)-6-Hydroxy-2-succinylcyclohexa-2,4-diene-1-carboxylate (R04031, EC 4.2.1.113). Catalysed by o-succinylbenzoate synthase: menC (JYB88_17490).
Step 5: 2-Succinylbenzoate => 2-Succinylbenzoyl-CoA. ATP + 2-Succinylbenzoate + CoA <=> AMP + Diphosphate + 2-Succinylbenzoyl-CoA (R04030, EC 6.2.1.26). Catalysed by o-succinylbenzoate---CoA ligase: menE (JYB88_17495).
Step 6: 2-Succinylbenzoyl-CoA => 1,4-Dihydroxy-2-naphthoyl-CoA. 2-Succinylbenzoyl-CoA <=> 1,4-Dihydroxy-2-naphthoyl-CoA + H2O (R07263, EC 4.1.3.36). Catalysed by naphthoate synthase: JYB88_18185.
Step 7: 1,4-Dihydroxy-2-naphthoyl-CoA => 1,4-Dihydroxy-2-naphthoate. Reaction R07262.
Step 8: 1,4-Dihydroxy-2-naphthoate + all-trans-Polyprenyl diphosphate => Demethylmenaquinol. Reaction R10757.
Step 9: Demethylmenaquinol => Menaquinol. Demethylmenaquinol + S-Adenosyl-L-methionine <=> Menaquinol + S-Adenosyl-L-homocysteine (R09736, EC 2.1.1.163). Catalysed by demethylmenaquinone methyltransferase / 2-methoxy-6-polyprenyl-1,4-benzoquinol methylase: ubiE.

Cobalamin biosynthesis, cobyrinate a,c-diamide => cobalamin (module M00122, complete in this genome):
Step 1: Cob(II)yrinate a,c diamide => Adenosyl cobyrinate a,c diamide. 2 ATP + 2 Cob(II)yrinate a,c diamide + [Reduced NADPH---hemoprotein reductase] <=> 2 Triphosphate + 2 Adenosyl cobyrinate a,c diamide + [Oxidized NADPH---hemoprotein reductase] (R12184, EC 2.5.1.17). Catalysed by cob(I)alamin adenosyltransferase: cobO (JYB88_14010).
Step 2: Adenosyl cobyrinate a,c diamide => Adenosyl cobyrinate hexaamide. Adenosyl cobyrinate a,c diamide + 4 L-Glutamine + 4 ATP + 4 H2O <=> Adenosyl cobyrinate hexaamide + 4 L-Glutamate + 4 Orthophosphate + 4 ADP (R05225, EC 6.3.5.10). Catalysed by adenosylcobyric acid synthase: JYB88_14015.
Step 3: Adenosyl cobyrinate hexaamide => Adenosyl cobinamide. Reaction R07302.
Step 4: Adenosyl cobinamide => Adenosyl cobinamide phosphate. Adenosyl cobinamide + ATP <=> Adenosyl cobinamide phosphate + ADP (R05221, EC 2.7.1.156). Catalysed by adenosylcobinamide kinase / adenosylcobinamide-phosphate guanylyltransferase: cobU (JYB88_14020). Alternatively: Adenosyl cobinamide + GTP <=> Adenosyl cobinamide phosphate + GDP (R06558, EC 2.7.1.156). Catalysed by adenosylcobinamide kinase / adenosylcobinamide-phosphate guanylyltransferase: cobU.
Step 5: Adenosyl cobinamide phosphate => Adenosine-GDP-cobinamide. Adenosyl cobinamide phosphate + GTP <=> Adenosine-GDP-cobinamide + Diphosphate (R05222, EC 2.7.7.62). Catalysed by adenosylcobinamide kinase / adenosylcobinamide-phosphate guanylyltransferase: cobU.
Step 6: New starting compound: Dimethylbenzimidazole => N1-(5-Phospho-alpha-D-ribosyl)-5,6-dimethylbenzimidazole. Nicotinate D-ribonucleotide + Dimethylbenzimidazole <=> Nicotinate + N1-(5-Phospho-alpha-D-ribosyl)-5,6-dimethylbenzimidazole + H+ (R04148, EC 2.4.2.21). Catalysed by nicotinate-nucleotide--dimethylbenzimidazole phosphoribosyltransferase: cobT (JYB88_14030).
Step 7: N1-(5-Phospho-alpha-D-ribosyl)-5,6-dimethylbenzimidazole => alpha-Ribazole. Reaction R04594.
Step 8: Adenosine-GDP-cobinamide + alpha-Ribazole => Cobamide coenzyme. Reaction R05223.

Pyrimidine ribonucleotide biosynthesis, UMP => UDP/UTP,CDP/CTP (module M00052, complete in this genome):
Step 1: UMP <=> UDP. ATP + UMP <=> ADP + UDP (R00158, EC 2.7.4.22). Catalysed by uridylate kinase: pyrH (JYB88_05375).
Step 2: UDP <=> UTP. ATP + UDP <=> ADP + UTP (R00156, EC 2.7.4.6). Catalysed by nucleoside-diphosphate kinase: ndk (JYB88_06620).
Step 3: UTP => CTP. ATP + UTP + Ammonia <=> ADP + Orthophosphate + CTP (R00571, EC 6.3.4.2). Catalysed by CTP synthase: JYB88_12730. Alternatively: ATP + UTP + L-Glutamine + H2O <=> ADP + Orthophosphate + CTP + L-Glutamate (R00573, EC 6.3.4.2). Catalysed by CTP synthase: JYB88_12730.
Step 4: CTP <=> CDP. ATP + CDP <=> ADP + CTP (R00570, EC 2.7.4.6). Catalysed by nucleoside-diphosphate kinase: ndk.

NAD biosynthesis, aspartate => quinolinate => NAD (module M00115, complete in this genome):
Step 1: L-Aspartate => Iminoaspartate. L-Aspartate + Oxygen <=> Iminoaspartate + Hydrogen peroxide (R00481, EC 1.4.3.16). Catalysed by L-aspartate oxidase: nadB (JYB88_03950).
Step 2: Iminoaspartate => Quinolinate. Quinolinate + 2 H2O + Orthophosphate <=> Iminoaspartate + Glycerone phosphate (R04292, EC 2.5.1.72). Catalysed by quinolinate synthase: nadA (JYB88_09100).
Step 3: Quinolinate => Nicotinate D-ribonucleotide. Nicotinate D-ribonucleotide + Diphosphate + CO2 <=> Quinolinate + 5-Phospho-alpha-D-ribose 1-diphosphate (R03348, EC 2.4.2.19). Catalysed by nicotinate-nucleotide pyrophosphorylase (carboxylating): nadC (JYB88_16385).
Step 4: Nicotinate D-ribonucleotide => Deamino-NAD+. ATP + Nicotinate D-ribonucleotide <=> Diphosphate + Deamino-NAD+ (R03005, EC 2.7.7.18). Catalysed by nicotinate-nucleotide adenylyltransferase: nadD (JYB88_13215).
Step 5: Deamino-NAD+ => NAD+. ATP + Deamino-NAD+ + Ammonia <=> AMP + Diphosphate + NAD+ (R00189, EC 6.3.1.5). Catalysed by NAD+ synthase: nadE (JYB88_10560).

Pyridoxal phosphate biosynthesis, erythrose-4P => pyridoxal-P (module M00124, complete in this genome):
Step 1: D-Erythrose 4-phosphate <=> 4-Phospho-D-erythronate. D-Erythrose 4-phosphate + NAD+ + H2O <=> 4-Phospho-D-erythronate + NADH + H+ (R01825, EC 1.2.1.72). Catalysed by D-erythrose 4-phosphate dehydrogenase: epd (JYB88_13635).
Step 2: 4-Phospho-D-erythronate <=> 2-Oxo-3-hydroxy-4-phosphobutanoate. Reaction R04210.
Step 3: 2-Oxo-3-hydroxy-4-phosphobutanoate <=> O-Phospho-4-hydroxy-L-threonine. O-Phospho-4-hydroxy-L-threonine + 2-Oxoglutarate <=> 2-Oxo-3-hydroxy-4-phosphobutanoate + L-Glutamate (R05085, EC 2.6.1.52). Catalysed by phosphoserine aminotransferase: serC (JYB88_09015).
Step 4: O-Phospho-4-hydroxy-L-threonine => 2-Amino-3-oxo-4-phosphonooxybutyrate. O-Phospho-4-hydroxy-L-threonine + NAD+ <=> 2-Amino-3-oxo-4-phosphonooxybutyrate + NADH + H+ (R05681, EC 1.1.1.262). Catalysed by 4-hydroxythreonine-4-phosphate dehydrogenase: pdxA (JYB88_03245).
Step 5: 2-Amino-3-oxo-4-phosphonooxybutyrate => 3-Amino-2-oxopropyl phosphate. 2-Amino-3-oxo-4-phosphonooxybutyrate <=> 3-Amino-2-oxopropyl phosphate + CO2 (R07406, EC 1.1.1.262). Catalysed by 4-hydroxythreonine-4-phosphate dehydrogenase: pdxA.
Step 6: 3-Amino-2-oxopropyl phosphate => Pyridoxine phosphate. 3-Amino-2-oxopropyl phosphate + 1-Deoxy-D-xylulose 5-phosphate <=> Pyridoxine phosphate + Orthophosphate + 2 H2O (R05838, EC 2.6.99.2). Catalysed by pyridoxine 5-phosphate synthase: pdxJ (JYB88_04000).
Step 7: Pyridoxine phosphate => Pyridoxal phosphate. Reaction R00278.

Molybdenum cofactor biosynthesis, GTP => molybdenum cofactor (module M00880, complete in this genome):
Step 1: GTP => (8S)-3',8-Cyclo-7,8-dihydroguanosine 5'-triphosphate. GTP + S-Adenosyl-L-methionine + Reduced acceptor <=> (8S)-3',8-Cyclo-7,8-dihydroguanosine 5'-triphosphate + 5'-Deoxyadenosine + L-Methionine + Acceptor (R09394, EC 4.1.99.22). Catalysed by GTP 3',8-cyclase: moaA (JYB88_17780).
Step 2: (8S)-3',8-Cyclo-7,8-dihydroguanosine 5'-triphosphate => Precursor Z. (8S)-3',8-Cyclo-7,8-dihydroguanosine 5'-triphosphate + H2O <=> Precursor Z + Diphosphate (R11372, EC 4.6.1.17). Catalysed by cyclic pyranopterin monophosphate synthase: moaC (JYB88_17785).
Step 3: Precursor Z => Molybdopterin. Precursor Z + 2 Thiocarboxy-[sulfur-carrier protein] <=> Molybdopterin + 2 Sulfur-carrier protein (R09395, EC 2.8.1.12). Catalysed by molybdopterin synthase catalytic subunit: moaE (JYB88_17795).
Step 4: Molybdopterin => Adenylated molybdopterin. ATP + Molybdopterin <=> Diphosphate + Adenylated molybdopterin (R09726, EC 2.7.7.75). Catalysed by molybdopterin adenylyltransferase: mog (JYB88_00275).
Step 5: Adenylated molybdopterin => Molybdoenzyme molybdenum cofactor. Adenylated molybdopterin + Molybdate <=> Molybdoenzyme molybdenum cofactor + AMP + H2O (R09735, EC 2.10.1.1). Catalysed by molybdopterin molybdotransferase: moeA (JYB88_00610).

Coenzyme A biosynthesis, pantothenate => CoA (module M00120, complete in this genome):
Step 1: Pantothenate => D-4'-Phosphopantothenate. Reaction R03018.
Step 2: D-4'-Phosphopantothenate => (R)-4'-Phosphopantothenoyl-L-cysteine. CTP + D-4'-Phosphopantothenate + L-Cysteine <=> CMP + Diphosphate + (R)-4'-Phosphopantothenoyl-L-cysteine (R04231, EC 6.3.2.5). Catalysed by phosphopantothenoylcysteine decarboxylase / phosphopantothenate---cysteine ligase: coaBC (JYB88_01505).
Step 3: (R)-4'-Phosphopantothenoyl-L-cysteine => Pantetheine 4'-phosphate. (R)-4'-Phosphopantothenoyl-L-cysteine <=> Pantetheine 4'-phosphate + CO2 (R03269, EC 4.1.1.36). Catalysed by phosphopantothenoylcysteine decarboxylase / phosphopantothenate---cysteine ligase: coaBC.
Step 4: Pantetheine 4'-phosphate => Dephospho-CoA. ATP + Pantetheine 4'-phosphate <=> Diphosphate + Dephospho-CoA (R03035, EC 2.7.7.3). Catalysed by pantetheine-phosphate adenylyltransferase: coaD (JYB88_00540).
Step 5: Dephospho-CoA => CoA. ATP + Dephospho-CoA <=> ADP + CoA (R00130, EC 2.7.1.24). Catalysed by dephospho-CoA kinase: coaE (JYB88_16410).

Lipoic acid biosynthesis, plants and bacteria, octanoyl-ACP => dihydrolipoyl-E2/H (module M00881, complete in this genome):
Step 1: Octanoyl-[acp] => [Lipoyl-carrier protein E2]-N6-octanoyl-L-lysine. Octanoyl-[acp] + Lipoyl-carrier protein E2 <=> [Lipoyl-carrier protein E2]-N6-octanoyl-L-lysine + Acyl-carrier protein (R12427, EC 2.3.1.181). Catalysed by lipoyl(octanoyl) transferase: lipB (JYB88_13260).
Step 2: [Lipoyl-carrier protein E2]-N6-octanoyl-L-lysine => Enzyme N6-(dihydrolipoyl)lysine. [Lipoyl-carrier protein E2]-N6-octanoyl-L-lysine + [Fe-S] cluster scaffold protein carrying a [4Fe-4S]2+ cluster + 2 S-Adenosyl-L-methionine + 2 Reduced [2Fe-2S] ferredoxin + 8 H+ <=> Enzyme N6-(dihydrolipoyl)lysine + [Fe-S] cluster scaffold protein + 2 Hydrogen sulfide + 4 Fe2+ + 2 L-Methionine + 2 5'-Deoxyadenosine + 2 Oxidized [2Fe-2S] ferredoxin (R12423, EC 2.8.1.8). Catalysed by lipoyl synthase: lipA (JYB88_13265).
Step 3: From the substrate of step 1: Octanoyl-[acp] => [Glycine cleavage system H]-N6-octanoyl-L-lysine. Octanoyl-[acp] + Glycine cleavage system H <=> [Glycine cleavage system H]-N6-octanoyl-L-lysine + Acyl-carrier protein (R12428, EC 2.3.1.181). Catalysed by lipoyl(octanoyl) transferase: lipB.
Step 4: [Glycine cleavage system H]-N6-octanoyl-L-lysine => Dihydrolipoylprotein. [Glycine cleavage system H]-N6-octanoyl-L-lysine + [Fe-S] cluster scaffold protein carrying a [4Fe-4S]2+ cluster + 2 S-Adenosyl-L-methionine + 2 Reduced [2Fe-2S] ferredoxin + 8 H+ <=> Dihydrolipoylprotein + [Fe-S] cluster scaffold protein + 2 Hydrogen sulfide + 4 Fe2+ + 2 L-Methionine + 2 5'-Deoxyadenosine + 2 Oxidized [2Fe-2S] ferredoxin (R12424, EC 2.8.1.8). Catalysed by lipoyl synthase: lipA.

Adenine ribonucleotide biosynthesis, IMP => ADP,ATP (module M00049, complete in this genome):
Step 1: IMP => N6-(1,2-Dicarboxyethyl)-AMP. Reaction R01135.
Step 2: N6-(1,2-Dicarboxyethyl)-AMP => AMP. N6-(1,2-Dicarboxyethyl)-AMP <=> Fumarate + AMP (R01083, EC 4.3.2.2). Catalysed by adenylosuccinate lyase: purB (JYB88_10110).
Step 3: AMP => ADP. ATP + AMP <=> 2 ADP (R00127, EC 2.7.4.3). Catalysed by adenylate kinase: adk (JYB88_06685).
Step 4: ADP => ATP. ATP + NDP <=> ADP + Nucleoside triphosphate (R00331, EC 2.7.4.6). Catalysed by nucleoside-diphosphate kinase: ndk.

Biotin biosynthesis, pimeloyl-ACP/CoA => biotin (module M00123, complete in this genome):
Step 1: Pimeloyl-[acyl-carrier protein] => 8-Amino-7-oxononanoate. Reaction R10124.
Step 2: New starting compound: Pimeloyl-CoA => 8-Amino-7-oxononanoate. Reaction R03210.
Step 3: 8-Amino-7-oxononanoate => 7,8-Diaminononanoate. S-Adenosyl-L-methionine + 8-Amino-7-oxononanoate <=> S-Adenosyl-4-methylthio-2-oxobutanoate + 7,8-Diaminononanoate (R03231, EC 2.6.1.62). Catalysed by adenosylmethionine---8-amino-7-oxononanoate aminotransferase: bioA (JYB88_06910).
Step 4: 7,8-Diaminononanoate => Dethiobiotin. ATP + 7,8-Diaminononanoate + CO2 <=> ADP + Orthophosphate + Dethiobiotin (R03182, EC 6.3.3.3). Catalysed by dethiobiotin synthetase: bioD (JYB88_06930).
Step 5: Dethiobiotin => Biotin. Dethiobiotin + Sulfur donor + 2 S-Adenosyl-L-methionine + 2 e- + 2 H+ <=> Biotin + 2 L-Methionine + 2 5'-Deoxyadenosine (R01078, EC 2.8.1.6). Catalysed by biotin synthase: bioB (JYB88_06915).

Pimeloyl-ACP biosynthesis, BioC-BioH pathway, malonyl-ACP => pimeloyl-ACP (module M00572, partly present):
Step 1: Malonyl-[acyl-carrier protein] => Malonyl-[acp] methyl ester. Reaction R09543.
Step 2: Malonyl-[acp] methyl ester => 3-Ketoglutaryl-[acp] methyl ester. Malonyl-[acp] methyl ester + Malonyl-[acyl-carrier protein] <=> 3-Ketoglutaryl-[acp] methyl ester + CO2 + Acyl-carrier protein (R10115, EC 2.3.1.179). Catalysed by 3-oxoacyl-[acyl-carrier-protein] synthase II: fabF (JYB88_07655).
Step 3: 3-Ketoglutaryl-[acp] methyl ester => 3-Hydroxyglutaryl-[acp] methyl ester. 3-Ketoglutaryl-[acp] methyl ester + NADPH + H+ <=> 3-Hydroxyglutaryl-[acp] methyl ester + NADP+ (R10116, EC 1.1.1.100). Catalysed by 3-oxoacyl-[acyl-carrier protein] reductase: JYB88_05735, fabG (JYB88_07645).
Step 4: 3-Hydroxyglutaryl-[acp] methyl ester => Enoylglutaryl-[acp] methyl ester. 3-Hydroxyglutaryl-[acp] methyl ester <=> Enoylglutaryl-[acp] methyl ester + H2O (R10117, EC 4.2.1.59). Catalysed by 3-hydroxyacyl-[acyl-carrier-protein] dehydratase: fabZ (JYB88_05420).
Step 5: Enoylglutaryl-[acp] methyl ester => Glutaryl-[acp] methyl ester. Reaction R10118.
Step 6: Glutaryl-[acp] methyl ester => 3-Ketopimeloyl-[acp] methyl ester. Glutaryl-[acp] methyl ester + Malonyl-[acyl-carrier protein] <=> 3-Ketopimeloyl-[acp] methyl ester + CO2 + Acyl-carrier protein (R10119, EC 2.3.1.179). Catalysed by 3-oxoacyl-[acyl-carrier-protein] synthase II: fabF.
Step 7: 3-Ketopimeloyl-[acp] methyl ester => 3-Hydroxypimeloyl-[acp] methyl ester. 3-Ketopimeloyl-[acp] methyl ester + NADPH + H+ <=> 3-Hydroxypimeloyl-[acp] methyl ester + NADP+ (R10120, EC 1.1.1.100). Catalysed by 3-oxoacyl-[acyl-carrier protein] reductase: JYB88_05735, fabG.
Step 8: 3-Hydroxypimeloyl-[acp] methyl ester => Enoylpimeloyl-[acp] methyl ester. 3-Hydroxypimeloyl-[acp] methyl ester <=> Enoylpimeloyl-[acp] methyl ester + H2O (R10121, EC 4.2.1.59). Catalysed by 3-hydroxyacyl-[acyl-carrier-protein] dehydratase: fabZ.
Step 9: Enoylpimeloyl-[acp] methyl ester => Pimeloyl-[acyl-carrier protein] methyl ester. Reaction R10122.
Step 10: Pimeloyl-[acyl-carrier protein] methyl ester => Pimeloyl-[acyl-carrier protein]. Pimeloyl-[acyl-carrier protein] methyl ester + H2O <=> Pimeloyl-[acyl-carrier protein] + Methanol (R09725, EC 3.1.1.85). Catalysed by pimeloyl-[acyl-carrier protein] methyl ester esterase: bioH (JYB88_17695).

De novo pyrimidine biosynthesis, glutamine (+ PRPP) => UMP (module M00051, partly present):
Step 1: L-Glutamine => Carbamoyl phosphate. 2 ATP + L-Glutamine + HCO3- + H2O <=> 2 ADP + Orthophosphate + L-Glutamate + Carbamoyl phosphate (R00575, EC 6.3.5.5). Catalysed by carbamoyl-phosphate synthase large subunit: carB (JYB88_12785); carbamoyl-phosphate synthase small subunit: carA (JYB88_12790).
Step 2: Carbamoyl phosphate => N-Carbamoyl-L-aspartate. Reaction R01397.
Step 3: N-Carbamoyl-L-aspartate => (S)-Dihydroorotate. (S)-Dihydroorotate + H2O <=> N-Carbamoyl-L-aspartate (R01993, EC 3.5.2.3). Catalysed by dihydroorotase: pyrC (JYB88_13985).
Step 4: (S)-Dihydroorotate => Orotate. (S)-Dihydroorotate + Quinone <=> Orotate + Hydroquinone (R01868, EC 1.3.5.2). Catalysed by dihydroorotate dehydrogenase: pyrD (JYB88_09900).
Step 5: Orotate + 5-Phospho-alpha-D-ribose 1-diphosphate => Orotidine 5'-phosphate. Orotidine 5'-phosphate + Diphosphate <=> Orotate + 5-Phospho-alpha-D-ribose 1-diphosphate (R01870, EC 2.4.2.10). Catalysed by orotate phosphoribosyltransferase: pyrE (JYB88_01480).
Step 6: Orotidine 5'-phosphate => UMP. Orotidine 5'-phosphate <=> UMP + CO2 (R00965, EC 4.1.1.23). Catalysed by orotidine-5'-phosphate decarboxylase: pyrF (JYB88_08975).

Further reactions:
  Uroporphyrinogen III => Precorrin 2. 2 S-Adenosyl-L-methionine + Uroporphyrinogen III <=> 2 S-Adenosyl-L-homocysteine + Precorrin 2 (R03194, EC 2.1.1.107). Catalysed by uroporphyrin-III C-methyltransferase: cobA (JYB88_02980), cobA (JYB88_06975).
  D-Glucose 1-phosphate => UDP-glucose. UTP + D-Glucose 1-phosphate <=> Diphosphate + UDP-glucose (R00289, EC 2.7.7.9). Catalysed by UTP--glucose-1-phosphate uridylyltransferase: galU (JYB88_11540), galU (JYB88_11610).
  UDP-glucose => UDP-glucuronate. UDP-glucose + H2O + 2 NAD+ <=> UDP-glucuronate + 2 NADH + 2 H+ (R00286, EC 1.1.1.22). Catalysed by UDPglucose 6-dehydrogenase: JYB88_11595.
  3-Methyl-2-oxobutanoic acid => 2-Dehydropantoate. 5,10-Methylenetetrahydrofolate + 3-Methyl-2-oxobutanoic acid + H2O <=> Tetrahydrofolate + 2-Dehydropantoate (R01226, EC 2.1.2.11). Catalysed by 3-methyl-2-oxobutanoate hydroxymethyltransferase: panB (JYB88_14250).
  Thiamin monophosphate => Thiamine. Thiamin monophosphate + H2O <=> Thiamine + Orthophosphate (R02135, EC 3.1.3.1). Catalysed by alkaline phosphatase: JYB88_02395, JYB88_02785.
  8-Amino-7-(carboxyamino)nonanoate => Dethiobiotin. 8-Amino-7-(carboxyamino)nonanoate + ATP <=> Dethiobiotin + ADP + Orthophosphate (R12934, EC 6.3.3.3). Catalysed by dethiobiotin synthetase: bioD.
  5,10-Methylenetetrahydrofolate <=> 5,10-Methenyltetrahydrofolate. 5,10-Methylenetetrahydrofolate + NADP+ <=> 5,10-Methenyltetrahydrofolate + NADPH (R01220, EC 1.5.1.5). Catalysed by methylenetetrahydrofolate dehydrogenase (NADP+) / methenyltetrahydrofolate cyclohydrolase: folD (JYB88_06220).
  5,10-Methenyltetrahydrofolate <=> 10-Formyltetrahydrofolate. 5,10-Methenyltetrahydrofolate + H2O <=> 10-Formyltetrahydrofolate + H+ (R01655, EC 3.5.4.9). Catalysed by methylenetetrahydrofolate dehydrogenase (NADP+) / methenyltetrahydrofolate cyclohydrolase: folD.
  Chorismate => 4-Amino-4-deoxychorismate. Chorismate + L-Glutamine <=> 4-Amino-4-deoxychorismate + L-Glutamate (R01716, EC 2.6.1.85). Catalysed by para-aminobenzoate synthetase component I: pabB (JYB88_09240).
  4-Amino-4-deoxychorismate => 4-Aminobenzoate. 4-Amino-4-deoxychorismate <=> 4-Aminobenzoate + Pyruvate (R05553, EC 4.1.3.38). Catalysed by 4-amino-4-deoxychorismate lyase: pabC (JYB88_10015).
  GTP => 7,8-Dihydroneopterin 3'-triphosphate. GTP + H2O <=> 7,8-Dihydroneopterin 3'-triphosphate + Formate (R00424, EC 3.5.4.16). Catalysed by GTP cyclohydrolase IA: folE.
  4-Methyl-5-(2-phosphooxyethyl)thiazole + 4-Amino-5-hydroxymethyl-2-methylpyrimidine diphosphate => Thiamin monophosphate. 4-Amino-5-hydroxymethyl-2-methylpyrimidine diphosphate + 4-Methyl-5-(2-phosphooxyethyl)thiazole <=> Diphosphate + Thiamin monophosphate (R03223, EC 2.5.1.3). Catalysed by hydroxymethylpyrimidine kinase / phosphomethylpyrimidine kinase / thiamine-phosphate diphosphorylase: JYB88_08300.
  NAD+ => NADP+. ATP + NAD+ <=> ADP + NADP+ (R00104, EC 2.7.1.23). Catalysed by NAD+ kinase: nadK (JYB88_04950).
  Dihydrofolate <=> Folate. Dihydrofolate + NAD+ <=> Folate + NADH + H+ (R02235, EC 1.5.1.3). Catalysed by dihydrofolate reductase: folA.
  Folate => Tetrahydrofolate. Tetrahydrofolate + 2 NAD+ <=> Folate + 2 NADH + 2 H+ (R00937, EC 1.5.1.3). Catalysed by dihydrofolate reductase: folA.
  Tetrahydrofolate <=> THF-L-glutamate. ATP + Tetrahydrofolate + L-Glutamate <=> ADP + Orthophosphate + THF-L-glutamate (R00942, EC 6.3.2.17). Catalysed by dihydrofolate synthase / folylpolyglutamate synthase: folC.
  Folate => Tetrahydrofolate. Tetrahydrofolate + 2 NADP+ <=> Folate + 2 NADPH + 2 H+ (R00940, EC 1.5.1.3). Catalysed by dihydrofolate reductase: folA.
  Dihydrofolate <=> Folate. Dihydrofolate + NADP+ <=> Folate + NADPH + H+ (R02236, EC 1.5.1.3). Catalysed by dihydrofolate reductase: folA.
  UDP-glucuronate <=> UDP-D-galacturonate (R01385, EC 5.1.3.6). Catalysed by UDP-glucuronate 4-epimerase: JYB88_11590.
  Thiamine => 5-(2-Hydroxyethyl)-4-methylthiazole + 4-Amino-5-hydroxymethyl-2-methylpyrimidine. Thiamine + H2O <=> 4-Amino-5-hydroxymethyl-2-methylpyrimidine + 5-(2-Hydroxyethyl)-4-methylthiazole + H+ (R02133, EC 3.5.99.2). Catalysed by thiaminase (transcriptional activator TenA): JYB88_00650.
  4-Amino-5-hydroxymethyl-2-methylpyrimidine => 4-Amino-2-methyl-5-(phosphooxymethyl)pyrimidine. ATP + 4-Amino-5-hydroxymethyl-2-methylpyrimidine <=> ADP + 4-Amino-2-methyl-5-(phosphooxymethyl)pyrimidine (R03471, EC 2.7.1.49). Catalysed by hydroxymethylpyrimidine kinase / phosphomethylpyrimidine kinase / thiamine-phosphate diphosphorylase: JYB88_08300.
  Enzyme N6-(dihydrolipoyl)lysine <=> Enzyme N6-(lipoyl)lysine. Enzyme N6-(dihydrolipoyl)lysine + NAD+ <=> Enzyme N6-(lipoyl)lysine + NADH + H+ (R07618, EC 1.8.1.4). Catalysed by dihydrolipoyl dehydrogenase: lpdA (JYB88_16355).
  Cob(I)alamin => Cobamide coenzyme. ATP + Cob(I)alamin <=> Triphosphate + Cobamide coenzyme (R01492, EC 2.5.1.17). Catalysed by cob(I)alamin adenosyltransferase: cobO.
  3-(4-Hydroxyphenyl)pyruvate => Homogentisate. 3-(4-Hydroxyphenyl)pyruvate + Oxygen <=> Homogentisate + CO2 (R02521, EC 1.13.11.27). Catalysed by 4-hydroxyphenylpyruvate dioxygenase: hppD (JYB88_10385).
  L-Cysteine => [Enzyme]-S-sulfanylcysteine. [Enzyme]-cysteine + L-Cysteine <=> [Enzyme]-S-sulfanylcysteine + L-Alanine (R07460, EC 2.8.1.7). Catalysed by cysteine desulfurase: JYB88_06580, JYB88_10805.
  7,8-Dihydrobiopterin => Tetrahydrobiopterin. Tetrahydrobiopterin + NADP+ <=> 7,8-Dihydrobiopterin + NADPH + H+ (R11765, EC 1.5.1.3). Catalysed by dihydrofolate reductase: folA.
  THF-polyglutamate <=> THF-polyglutamate. ATP + THF-polyglutamate(n) + L-Glutamate <=> ADP + Orthophosphate + THF-polyglutamate(n+1) (R04241, EC 6.3.2.17). Catalysed by dihydrofolate synthase / folylpolyglutamate synthase: folC.

Modules complete in this genome:
  Riboflavin biosynthesis, plants and bacteria, GTP => riboflavin/FMN/FAD (M00125)
  Tetrahydrofolate biosynthesis, GTP => THF (M00126)
  Thiamine biosynthesis, prokaryotes, AIR (+ DXP/tyrosine) => TMP/TPP (M00127)
  Adenine ribonucleotide biosynthesis, IMP => ADP,ATP (M00049)
  Pyrimidine ribonucleotide biosynthesis, UMP => UDP/UTP,CDP/CTP (M00052)
  NAD biosynthesis, aspartate => quinolinate => NAD (M00115)
  Menaquinone biosynthesis, chorismate (+ polyprenyl-PP) => menaquinol (M00116)
  Ubiquinone biosynthesis, prokaryotes, chorismate (+ polyprenyl-PP) => ubiquinol (M00117)
  Coenzyme A biosynthesis, pantothenate => CoA (M00120)
  Heme biosynthesis, plants and bacteria, glutamate => heme (M00121)
  Cobalamin biosynthesis, cobyrinate a,c-diamide => cobalamin (M00122)
  Biotin biosynthesis, pimeloyl-ACP/CoA => biotin (M00123)
  Pyridoxal phosphate biosynthesis, erythrose-4P => pyridoxal-P (M00124)
  Lipoic acid biosynthesis, plants and bacteria, octanoyl-ACP => dihydrolipoyl-E2/H (M00881)
  Molybdenum cofactor biosynthesis, GTP => molybdenum cofactor (M00880)
